One subsystem of SRR9206319.asm1 (Gibbons-Lab/2021_microbiome_course_data), a genome-scale metabolic model of an organism or community that the file does not name: 5 reactions.
The model file names no subsystems; reactions are grouped by the subsystem or pathway that their identifiers have in BiGG, VMH, KEGG or MetaCyc, so a group may be only a fragment of its pathway.

1. Dehydroshikimate dehydratase, EC 4.2.1.118
   3-Dehydroshikimate → 3,4-Dihydroxybenzoate + H2O  (cytosol)
   Rhea 24848, 24849; KEGG R01627; MetaNetX MNXR97453

2. Protocatechuate 3 4 dioxygenase, EC 1.13.11.3
   3,4-Dihydroxybenzoate + O2 → Cis,cis-Butadiene-1,2,4-tricarboxylate + 2 H+  (cytosol)
   Rhea 10084, 10085; KEGG R01631; MetaNetX MNXR102399

3. 3 carboxy cis cis muconate cycloisomerase, EC 5.5.1.2
   Cis,cis-Butadiene-1,2,4-tricarboxylate + H+ → 4-Carboxymuconolactone  (cytosol)
   Rhea 23656, 23657; KEGG R03307; MetaNetX MNXR101765

4. 3-oxoadipate enol-lactone hydrolase, EC 3.1.1.24
   5-Oxo-4,5-dihydrofuran-2-acetate + H2O → 3-Oxoadipate + H+  (cytosol)
   Rhea 10184, 10185; KEGG R02991; MetaNetX MNXR102247

5. 3-oxoadipate CoA-transferase, EC 2.8.3.6
   3-Oxoadipate + Succinyl-CoA → 3-Oxoadipyl-CoA + Succinate  (cytosol)
   Rhea 12048, 12049; KEGG R02990; MetaNetX MNXR94940

Subsystem: Aromatic Compounds Degradation, B Ketoadipate pathway